glycolysis III (from glucose) in Fusobacterium periodonticum
Subsystem of Generated by homology with MetaCyc database (JunGeng/Microbiota-D3), a genome-scale metabolic model of Fusobacterium periodonticum. It holds 9 reactions and 9 genes.

1. 2,3-bisphosphoglycerate-dependent phosphoglycerate mutase (RXN-15513), EC 5.4.2.11
   2-phospho-D-glycerate <-> 3-phospho-D-glycerate  (system)
   Genes: WP_005967824.1

2. phosphoglycerate kinase;3-phosphoglycerate kinase (PHOSGLYPHOS-RXN), EC 2.7.2.3
   ATP + 3-phospho-D-glycerate <-> ADP + 3-phospho-D-glyceroyl-phosphate  (system)
   Genes: WP_008794624.1 or WP_008794806.1

3. glyceraldehyde-3-phosphate dehydrogenase;NAD-dependent glyceraldehyde-3-phosphate dehydrogenase;NAD+-dependent glyceraldehyde-3-phosphate dehydrogenase;glyceraldehyde 3-phosphate dehydrogenase (GAPOXNPHOSPHN-RXN), EC 1.2.1.12
   D-glyceraldehyde 3-phosphate + NAD+ + phosphate <-> 3-phospho-D-glyceroyl-phosphate + NADH + H+  (system)
   Genes: WP_005967316.1

4. glucokinase;alpha-D-glucopyranose 6-kinase;ATP:D-glucose 6-phosphotransferase;hexokinase (GLUCOKIN-RXN), EC 2.7.1.1, 2.7.1.2
   ATP + D-Glucose -> ADP + D-glucose-6-phosphate + H+  (system)
   Genes: WP_008793744.1

5. phosphohexose isomerase;phosphoglucose isomerase;glucose-6-phosphate isomerase;Glucose-6-phosphate isomerase;glucose 6-phosphate isomerase (PGLUCISOM-RXN), EC 5.3.1.9
   D-glucose-6-phosphate <-> beta-D-fructofuranose 6-phosphate  (system)
   Genes: WP_008793896.1

6. 6-phosphofructokinase;6-phosphofructose kinase (6PFRUCTPHOS-RXN), EC 2.7.1.11
   ATP + beta-D-fructofuranose 6-phosphate -> ADP + beta-D-fructose 1,6-bisphosphate + H+  (system)
   Genes: WP_008794465.1

7. enolase;phosphoglycerate enolase;phosphopyruvate hydratase (2PGADEHYDRAT-RXN), EC 4.2.1.11
   2-phospho-D-glycerate <-> phosphoenolpyruvate + H2O  (system)
   Genes: WP_005966332.1

8. pyruvate kinase (PEPDEPHOS-RXN), EC 2.7.1.40
   ADP + phosphoenolpyruvate + H+ -> ATP + pyruvate  (system)
   Genes: WP_081928111.1

9. triose phosphate isomerase;D-glyceraldehyde-3-phosphate aldose-ketose-isomerase;triosephosphate isomerase;triose-phosphate isomerase (TRIOSEPISOMERIZATION-RXN), EC 5.3.1.1
   D-glyceraldehyde 3-phosphate <-> glycerone phosphate  (system)
   Genes: WP_008794806.1